CS_bin_19_pep (JianfengLiu1/Biohydrogen_GEMs_iMeta): Phenylalanine, tyrosine and tryptophan biosynthesis
Organism: an organism or community that the file does not name
3 reactions.
The model file names no subsystems; reactions are grouped by the subsystem or pathway that their identifiers have in BiGG, VMH, KEGG or MetaCyc, so a group may be only a fragment of its pathway.

1. C4HP
   3-(4-Hydroxyphenyl)pyruvate + H+ <=> 4-Hydroxyphenylacetaldehyde + CO2  (cytosol)

2. SKDH_1
   3-Dehydroshikimate + H+ + NADH => NAD+ + Shikimate  (cytosol)

3. Anthranilate synthase 2 (ANS2), EC 4.1.3.27
   Chorismate + Ammonium => Anthranilate + H2O + H+ + Pyruvate  (cytosol)